Sinorhizobium_meliloti_1021_SEED_model (Unsaif/metabolic_modelling_advancements): Biotin metabolism
Organism: Sinorhizobium meliloti 1021
3 reactions and 4 genes.
The model file names no subsystems; reactions are grouped by the subsystem or pathway that their identifiers have in BiGG, VMH, KEGG or MetaCyc, so a group may be only a fragment of its pathway.

1. 6-Carboxyhexanoyl-CoA:L-alanine C-carboxyhexanoyltransferase (rxn02297_c0), EC 2.3.1.47
   H+ + Pimeloyl-CoA + L-Alanine → CO2 + 8-Amino-7-oxononanoate + CoA  (cytosol_0)
   Genes: smc02272

2. S-Adenosyl-L-methionine:8-amino-7-oxononanoate aminotransferase (rxn02312_c0), EC 2.6.1.62
   S-Adenosyl-L-methionine + 8-Amino-7-oxononanoate ⇌ S-Adenosyl-4-methylthio-2-oxobutanoate + 7-8-Diaminononanoate  (cytosol_0)
   Genes: smb20379 or sma1855

3. Biotin:CoA ligase (AMP-forming) (rxn00792_c0), EC 6.3.4.10
   PPi + Biotinyl-5-AMP → H+ + ATP + BIOT  (cytosol_0)
   Genes: smc01928

Genes: smc02272, smc01928, smb20379, sma1855